Transport, Inner Membrane in an organism or community that the file does not name (part 2 of 2)
Subsystem of SRR9220238.asm1 (Gibbons-Lab/2021_microbiome_course_data), a genome-scale metabolic model of an organism or community that the file does not name. It holds 200 reactions and 96 genes.
The model file names no subsystems; reactions are grouped by the subsystem or pathway that their identifiers have in BiGG, VMH, KEGG or MetaCyc, so a group may be only a fragment of its pathway.

102. Manganese (Mn+2) transport in via proton symport (periplasm) (MNt2pp)
   H+ [periplasm] + Manganese [periplasm] => H+ [cytosol] + Manganese [cytosol]
   Genes: k141_17_46 or k141_22_496
   Rhea 29007, 29008; MetaNetX MNXR101681

103. NMN permease (periplasm) (NMNPtpp)
   NMN [periplasm] => NMN [cytosol]
   Genes: k141_22_413
   Rhea 28482, 28483; MetaNetX MNXR101972

104. Nitrate transport via ABC system (periplasm) (NO3abcpp), EC 3.6.3.26
   ATP [cytosol] + H2O [cytosol] + Nitrate [periplasm] => ADP [cytosol] + H+ [cytosol] + Nitrate [cytosol] + Phosphate [cytosol]
   Genes: k141_22_260 or k141_22_537 or (k141_22_260 and k141_23_234)
   Rhea 13181, 13182; MetaNetX MNXR101991

105. Ornithine transport via ABC system (periplasm) (ORNabcpp), EC 3.6.3.21
   ATP [cytosol] + H2O [cytosol] + Ornithine [periplasm] => ADP [cytosol] + H+ [cytosol] + Ornithine [cytosol] + Phosphate [cytosol]
   Genes: k141_5_4 or (k141_11_42 and k141_11_43) or (k141_11_43 and k141_22_131) or (k141_22_131 and k141_5_4) or (k141_11_41 and k141_11_43 and k141_22_131) or (k141_13_15 and k141_22_127 and k141_22_34)
   Rhea 29883, 29884; MetaNetX MNXR102222

106. Phosphatidate transport via ABC system (n-C12:0, periplasm) (PA120abcpp)
   ATP [cytosol] + H2O [cytosol] + 1,2-didodecanoyl-sn-glycerol 3-phosphate [cytosol] => ADP [cytosol] + H+ [cytosol] + 1,2-didodecanoyl-sn-glycerol 3-phosphate [periplasm] + Phosphate [cytosol]
   Genes: k141_7_13 or k141_7_14
   MetaNetX MNXR102304

107. Phosphatidate transport via ABC system (n-C14:0, periplasm) (PA140abcpp)
   ATP [cytosol] + H2O [cytosol] + 1,2-ditetradecanoyl-sn-glycerol 3-phosphate [cytosol] => ADP [cytosol] + H+ [cytosol] + 1,2-ditetradecanoyl-sn-glycerol 3-phosphate [periplasm] + Phosphate [cytosol]
   Genes: k141_7_13 or k141_7_14
   MetaNetX MNXR102305

108. Phosphatidate transport via ABC system (n-C14:1, periplasm) (PA141abcpp)
   ATP [cytosol] + H2O [cytosol] + 1,2-ditetradec-7-enoyl-sn-glycerol 3-phosphate [cytosol] => ADP [cytosol] + H+ [cytosol] + 1,2-ditetradec-7-enoyl-sn-glycerol 3-phosphate [periplasm] + Phosphate [cytosol]
   Genes: k141_7_13 or k141_7_14
   MetaNetX MNXR102306

109. Phosphatidate transport via ABC system (n-C16:0, periplasm) (PA160abcpp)
   ATP [cytosol] + H2O [cytosol] + 1,2-dihexadecanoyl-sn-glycerol 3-phosphate [cytosol] => ADP [cytosol] + H+ [cytosol] + 1,2-dihexadecanoyl-sn-glycerol 3-phosphate [periplasm] + Phosphate [cytosol]
   Genes: k141_7_13 or k141_7_14
   MetaNetX MNXR102307

110. Phosphatidate transport via ABC system (n-C16:1, periplasm) (PA161abcpp)
   ATP [cytosol] + H2O [cytosol] + 1,2-dihexadec-9-enoyl-sn-glycerol 3-phosphate [cytosol] => ADP [cytosol] + H+ [cytosol] + 1,2-dihexadec-9-enoyl-sn-glycerol 3-phosphate [periplasm] + Phosphate [cytosol]
   Genes: k141_7_13 or k141_7_14
   MetaNetX MNXR102308

111. Phosphatidate transport via ABC system (n-C18:0, periplasm) (PA180abcpp)
   ATP [cytosol] + H2O [cytosol] + 1,2-dioctadecanoyl-sn-glycerol 3-phosphate [cytosol] => ADP [cytosol] + H+ [cytosol] + 1,2-dioctadecanoyl-sn-glycerol 3-phosphate [periplasm] + Phosphate [cytosol]
   Genes: k141_7_13 or k141_7_14
   MetaNetX MNXR102309

112. Phosphatidate transport via ABC system (n-C18:1, periplasm) (PA181abcpp)
   ATP [cytosol] + H2O [cytosol] + 1,2-dioctadec-11-enoyl-sn-glycerol 3-phosphate [cytosol] => ADP [cytosol] + H+ [cytosol] + 1,2-dioctadec-11-enoyl-sn-glycerol 3-phosphate [periplasm] + Phosphate [cytosol]
   Genes: k141_7_13 or k141_7_14
   MetaNetX MNXR102310

113. Phosphatidylethanolamine transport via ABC system (n-C12:0, periplasm) (PE120abcpp)
   ATP [cytosol] + H2O [cytosol] + Phosphatidylethanolamine (didodecanoyl, n-C12:0) [cytosol] => ADP [cytosol] + H+ [cytosol] + Phosphatidylethanolamine (didodecanoyl, n-C12:0) [periplasm] + Phosphate [cytosol]
   Genes: k141_7_13 or k141_7_14
   MetaNetX MNXR102441

114. Phosphatidylethanolamine transport via ABC system (n-C14:0, periplasm) (PE140abcpp)
   ATP [cytosol] + H2O [cytosol] + Phosphatidylethanolamine (ditetradecanoyl, n-C14:0) [cytosol] => ADP [cytosol] + H+ [cytosol] + Phosphatidylethanolamine (ditetradecanoyl, n-C14:0) [periplasm] + Phosphate [cytosol]
   Genes: k141_7_13 or k141_7_14
   MetaNetX MNXR102442

115. Phosphatidylethanolamine transport via ABC system (n-C14:1, periplasm) (PE141abcpp)
   ATP [cytosol] + H2O [cytosol] + Phosphatidylethanolamine (ditetradec-7-enoyl, n-C14:1) [cytosol] => ADP [cytosol] + H+ [cytosol] + Phosphatidylethanolamine (ditetradec-7-enoyl, n-C14:1) [periplasm] + Phosphate [cytosol]
   Genes: k141_7_13 or k141_7_14
   MetaNetX MNXR102443

116. Phosphatidylethanolamine transport via ABC system (n-C16:0, periplasm) (PE160abcpp)
   ATP [cytosol] + H2O [cytosol] + Phosphatidylethanolamine (dihexadecanoyl, n-C16:0) [cytosol] => ADP [cytosol] + H+ [cytosol] + Phosphatidylethanolamine (dihexadecanoyl, n-C16:0) [periplasm] + Phosphate [cytosol]
   Genes: k141_7_13 or k141_7_14
   MetaNetX MNXR102444

117. Phosphatidylethanolamine transport via ABC system (n-C16:1, periplasm) (PE161abcpp)
   ATP [cytosol] + H2O [cytosol] + Phosphatidylethanolamine (dihexadec-9enoyl, n-C16:1) [cytosol] => ADP [cytosol] + H+ [cytosol] + Phosphatidylethanolamine (dihexadec-9enoyl, n-C16:1) [periplasm] + Phosphate [cytosol]
   Genes: k141_7_13 or k141_7_14
   MetaNetX MNXR102445

118. Phosphatidylethanolamine transport via ABC system (n-C18:0, periplasm) (PE180abcpp)
   ATP [cytosol] + H2O [cytosol] + Phosphatidylethanolamine (dioctadecanoyl, n-C18:0) [cytosol] => ADP [cytosol] + H+ [cytosol] + Phosphatidylethanolamine (dioctadecanoyl, n-C18:0) [periplasm] + Phosphate [cytosol]
   Genes: k141_7_13 or k141_7_14
   MetaNetX MNXR102450

119. Phosphatidylethanolamine transport via ABC system (n-C18:1, periplasm) (PE181abcpp)
   ATP [cytosol] + H2O [cytosol] + Phosphatidylethanolamine (dioctadec-11-enoyl, n-C18:1) [cytosol] => ADP [cytosol] + H+ [cytosol] + Phosphatidylethanolamine (dioctadec-11-enoyl, n-C18:1) [periplasm] + Phosphate [cytosol]
   Genes: k141_7_13 or k141_7_14
   MetaNetX MNXR102459

120. Phosphatidylglycerol transport via ABC system (n-C12:0, periplasm) (PG120abcpp)
   ATP [cytosol] + H2O [cytosol] + Phosphatidylglycerol (didodecanoyl, n-C12:0) [cytosol] => ADP [cytosol] + H+ [cytosol] + Phosphatidylglycerol (didodecanoyl, n-C12:0) [periplasm] + Phosphate [cytosol]
   Genes: k141_7_13 or k141_7_14
   MetaNetX MNXR102516

121. Phosphatidylglycerol transport via ABC system (n-C14:0, periplasm) (PG140abcpp)
   ATP [cytosol] + H2O [cytosol] + Phosphatidylglycerol (ditetradecanoyl, n-C14:0) [cytosol] => ADP [cytosol] + H+ [cytosol] + Phosphatidylglycerol (ditetradecanoyl, n-C14:0) [periplasm] + Phosphate [cytosol]
   Genes: k141_7_13 or k141_7_14
   MetaNetX MNXR102517

122. Phosphatidylglycerol transport via ABC system (n-C14:1, periplasm) (PG141abcpp)
   ATP [cytosol] + H2O [cytosol] + Phosphatidylglycerol (ditetradec-7-enoyl, n-C14:1) [cytosol] => ADP [cytosol] + H+ [cytosol] + Phosphatidylglycerol (ditetradec-7-enoyl, n-C14:1) [periplasm] + Phosphate [cytosol]
   Genes: k141_7_13 or k141_7_14
   MetaNetX MNXR102518

123. Phosphatidylglycerol transport via ABC system (n-C16:0, periplasm) (PG160abcpp)
   ATP [cytosol] + H2O [cytosol] + Phosphatidylglycerol (dihexadecanoyl, n-C16:0) [cytosol] => ADP [cytosol] + H+ [cytosol] + Phosphatidylglycerol (dihexadecanoyl, n-C16:0) [periplasm] + Phosphate [cytosol]
   Genes: k141_7_13 or k141_7_14
   MetaNetX MNXR102519

124. Phosphatidylglycerol transport via ABC system (n-C16:1, periplasm) (PG161abcpp)
   ATP [cytosol] + H2O [cytosol] + Phosphatidylglycerol (dihexadec-9-enoyl, n-C16:1) [cytosol] => ADP [cytosol] + H+ [cytosol] + Phosphatidylglycerol (dihexadec-9-enoyl, n-C16:1) [periplasm] + Phosphate [cytosol]
   Genes: k141_7_13 or k141_7_14
   MetaNetX MNXR102520

125. Phosphatidylglycerol transport via ABC system (n-C18:0, periplasm) (PG180abcpp)
   ATP [cytosol] + H2O [cytosol] + Phosphatidylglycerol (dioctadecanoyl, n-C18:0) [cytosol] => ADP [cytosol] + H+ [cytosol] + Phosphatidylglycerol (dioctadecanoyl, n-C18:0) [periplasm] + Phosphate [cytosol]
   Genes: k141_7_13 or k141_7_14
   MetaNetX MNXR102521

126. Phosphatidylglycerol transport via ABC system (n-C18:1, periplasm) (PG181abcpp)
   ATP [cytosol] + H2O [cytosol] + Phosphatidylglycerol (dioctadec-11-enoyl, n-C18:1) [cytosol] => ADP [cytosol] + H+ [cytosol] + Phosphatidylglycerol (dioctadec-11-enoyl, n-C18:1) [periplasm] + Phosphate [cytosol]
   Genes: k141_7_13 or k141_7_14
   MetaNetX MNXR102524

127. Phosphatidylglycerophosphate transport via ABC system (n-C12:0, periplasm) (PGP120abcpp)
   ATP [cytosol] + H2O [cytosol] + Phosphatidylglycerophosphate (didodecanoyl, n-C12:0) [cytosol] => ADP [cytosol] + H+ [cytosol] + Phosphatidylglycerophosphate (didodecanoyl, n-C12:0) [periplasm] + Phosphate [cytosol]
   Genes: k141_7_13 or k141_7_14
   MetaNetX MNXR102550

128. Phosphatidylglycerophosphate transport via ABC system (n-C14:0, periplasm) (PGP140abcpp)
   ATP [cytosol] + H2O [cytosol] + Phosphatidylglycerophosphate (ditetradecanoyl, n-C14:0) [cytosol] => ADP [cytosol] + H+ [cytosol] + Phosphatidylglycerophosphate (ditetradecanoyl, n-C14:0) [periplasm] + Phosphate [cytosol]
   Genes: k141_7_13 or k141_7_14
   MetaNetX MNXR102551

129. Phosphatidylglycerophosphate transport via ABC system (n-C14:1, periplasm) (PGP141abcpp)
   ATP [cytosol] + H2O [cytosol] + Phosphatidylglycerophosphate (ditetradec-7-enoyl, n-C14:1) [cytosol] => ADP [cytosol] + H+ [cytosol] + Phosphatidylglycerophosphate (ditetradec-7-enoyl, n-C14:1) [periplasm] + Phosphate [cytosol]
   Genes: k141_7_13 or k141_7_14
   MetaNetX MNXR102552

130. Phosphatidylglycerophosphate transport via ABC system (n-C16:0, periplasm) (PGP160abcpp)
   ATP [cytosol] + H2O [cytosol] + Phosphatidylglycerophosphate (dihexadecanoyl, n-C16:0) [cytosol] => ADP [cytosol] + H+ [cytosol] + Phosphatidylglycerophosphate (dihexadecanoyl, n-C16:0) [periplasm] + Phosphate [cytosol]
   Genes: k141_7_13 or k141_7_14
   MetaNetX MNXR102553

131. Phosphatidylglycerophosphate transport via ABC system (n-C16:1, periplasm) (PGP161abcpp)
   ATP [cytosol] + H2O [cytosol] + Phosphatidylglycerophosphate (dihexadec-9-enoyl, n-C16:1) [cytosol] => ADP [cytosol] + H+ [cytosol] + Phosphatidylglycerophosphate (dihexadec-9-enoyl, n-C16:1) [periplasm] + Phosphate [cytosol]
   Genes: k141_7_13 or k141_7_14
   MetaNetX MNXR102554

132. Phosphatidylglycerophosphate transport via ABC system (n-C18:0, periplasm) (PGP180abcpp)
   ATP [cytosol] + H2O [cytosol] + Phosphatidylglycerophosphate (dioctadecanoyl, n-C18:0) [cytosol] => ADP [cytosol] + H+ [cytosol] + Phosphatidylglycerophosphate (dioctadecanoyl, n-C18:0) [periplasm] + Phosphate [cytosol]
   Genes: k141_7_13 or k141_7_14
   MetaNetX MNXR102555

133. Phosphatidylglycerophosphate transport via ABC system (n-C18:1, periplasm) (PGP181abcpp)
   ATP [cytosol] + H2O [cytosol] + Phosphatidylglycerophosphate (dioctadec-11-enoyl, n-C18:1) [cytosol] => ADP [cytosol] + H+ [cytosol] + Phosphatidylglycerophosphate (dioctadec-11-enoyl, n-C18:1) [periplasm] + Phosphate [cytosol]
   Genes: k141_7_13 or k141_7_14
   MetaNetX MNXR102558

134. Na+/Propionate symporter (periplasm) (PPAt4pp)
   Sodium [periplasm] + Propionate (n-C3:0) [periplasm] => Sodium [cytosol] + Propionate (n-C3:0) [cytosol]
   Genes: k141_20_41
   MetaNetX MNXR103093

135. L-proline transport via ABC system (periplasm) (PROabcpp)
   ATP [cytosol] + H2O [cytosol] + L-Proline [periplasm] => ADP [cytosol] + H+ [cytosol] + Phosphate [cytosol] + L-Proline [cytosol]
   Genes: k141_22_37 or k141_22_46 or k141_22_544 or (k141_17_34 and k141_22_544) or (k141_11_42 and k141_22_128 and k141_22_32) or (k141_11_18 and k141_11_19 and k141_11_20 and k141_11_21)
   Rhea 29815, 29816; MetaNetX MNXR103210

136. L-proline reversible transport via proton symport (periplasm) (PROt2rpp)
   H+ [periplasm] + L-Proline [periplasm] => H+ [cytosol] + L-Proline [cytosol]
   Genes: k141_20_96 or k141_22_121
   Rhea 28963, 28964; MetaNetX MNXR103211

137. Na+/Proline-L symporter (periplasm) (PROt4pp)
   Sodium [periplasm] + L-Proline [periplasm] => Sodium [cytosol] + L-Proline [cytosol]
   Genes: k141_20_41
   Rhea 28967, 28968; MetaNetX MNXR103197

138. Putrescine transport via ABC system (periplasm) (PTRCabcpp), EC 3.6.3.31
   ATP [cytosol] + H2O [cytosol] + Putrescine [periplasm] => ADP [cytosol] + H+ [cytosol] + Phosphate [cytosol] + Putrescine [cytosol]
   Genes: k141_11_36 or k141_13_23 or k141_15_152 or k141_23_259 or (k141_23_259 and k141_9_2)
   Rhea 29995, 29996; MetaNetX MNXR103338

139. Putrescine transport in via proton symport (PTRCt2pp)
   H+ [periplasm] + Putrescine [periplasm] => H+ [cytosol] + Putrescine [cytosol]
   Genes: k141_22_22
   Rhea 28891, 28892; MetaNetX MNXR103340

140. Quinate transport (periplasm) (QUIN2tpp)
   Quinate [periplasm] <=> Quinate [cytosol]
   Rhea 35195, 35196; MetaNetX MNXR103397

141. Quinateproton symport transport (QUINtpp)
   H+ [periplasm] + Quinate [periplasm] => H+ [cytosol] + Quinate [cytosol]
   Genes: k141_20_89
   MetaNetX MNXR103399

142. R 3 Hydroxy acid transport diffusion C100   periplasm (RHA100tpp)
   3 hydroxydecanoic acid [periplasm] <=> 3 hydroxydecanoic acid [cytosol]

143. R 3 Hydroxy acid transport diffusion C101   periplasm (RHA101tpp)
   3 Hydroxy 4Z decenic acid [periplasm] <=> 3 Hydroxy 4Z decenic acid [cytosol]

144. R 3 Hydroxy acid transport diffusion C140   periplasm (RHA140tpp)
   3 Hydroxytetradecanoic acid [periplasm] <=> 3 Hydroxytetradecanoic acid [cytosol]

145. R 3 Hydroxy acid transport diffusion C60   periplasm (RHA60tpp)
   3 hydroxyhexanoic acid [periplasm] <=> 3 hydroxyhexanoic acid [cytosol]

146. D-ribose transport via ABC system (periplasm) (RIBabcpp), EC 3.6.3.17
   ATP [cytosol] + H2O [cytosol] + D-Ribose [periplasm] => ADP [cytosol] + H+ [cytosol] + Phosphate [cytosol] + D-Ribose [cytosol]
   Genes: k141_22_139 or k141_22_140 or k141_22_141 or (k141_22_139 and k141_22_141) or (k141_22_138 and k141_22_139 and k141_22_140) or (k141_22_138 and k141_22_139 and k141_22_141) or (k141_22_138 and k141_22_140 and k141_22_141) or (k141_22_138 and k141_22_139 and k141_22_140 and k141_22_141)
   Rhea 29903, 29904; MetaNetX MNXR104034

147. Salmochelin S4 transport via ABC system periplasm (SALCHS4abcpp)
   ATP [cytosol] + H2O [cytosol] + Salmochelin-S4 [cytosol] => ADP [cytosol] + H+ [cytosol] + Phosphate [cytosol] + Salmochelin-S4 [periplasm]
   Genes: k141_7_14
   MetaNetX MNXR104260

148. L-serine via sodium symport (periplasm) (SERt4pp)
   Sodium [periplasm] + L-Serine [periplasm] => Sodium [cytosol] + L-Serine [cytosol]
   Genes: k141_11_46
   Rhea 29575, 29576; MetaNetX MNXR104346

149. Shikimate transport in via proton symport (periplasm) (SKMt2pp)
   H+ [periplasm] + Shikimate [periplasm] => H+ [cytosol] + Shikimate [cytosol]
   Genes: k141_20_89
   Rhea 28971, 28972; MetaNetX MNXR104393

150. Sulfite transport via ABC system (periplasm) (SO3abcpp)
   ATP [cytosol] + H2O [cytosol] + Sulfite [periplasm] => ADP [cytosol] + H+ [cytosol] + Phosphate [cytosol] + Sulfite [cytosol]
   Genes: k141_22_231 or (k141_19_28 and k141_23_259)
   MetaNetX MNXR104458

151. Sucrose transport via PEP:Pyr  (periplasm) (SUCptspp)
   Phosphoenolpyruvate [cytosol] + Sucrose [periplasm] => Pyruvate [cytosol] + Sucrose 6-phosphate [cytosol]
   Genes: k141_23_282
   MetaNetX MNXR104643

152. L-threonine transport via ABC system (periplasm) (THRabcpp)
   ATP [cytosol] + H2O [cytosol] + L-Threonine [periplasm] => ADP [cytosol] + H+ [cytosol] + Phosphate [cytosol] + L-Threonine [cytosol]
   Genes: k141_11_18 and k141_11_19 and k141_11_20 and k141_11_21
   MetaNetX MNXR104849

153. L-threonine  via sodium symport (periplasm) (THRt4pp)
   Sodium [periplasm] + L-Threonine [periplasm] => Sodium [cytosol] + L-Threonine [cytosol]
   Genes: k141_11_46
   MetaNetX MNXR104842

154. Trinitrotoluene transport via diffusion  periplasm to cytosol  irreversible (TNTtpp)
   2 4 6 Trinitrotoluene [periplasm] => 2 4 6 Trinitrotoluene [cytosol]

155. Trehalose transport via PEP:Pyr PTS (periplasm) (TREptspp), EC 2.7.1.69
   Phosphoenolpyruvate [cytosol] + Trehalose [periplasm] => Pyruvate [cytosol] + Alpha,alpha'-Trehalose 6-phosphate [cytosol]
   Genes: k141_23_282 or k141_23_79
   MetaNetX MNXR104931

156. UHBZ1t LPAREN pp RPAREN (UHBZ1t_pp)
   4-Hydroxybenzoate [periplasm] + H+ [periplasm] => 4-Hydroxybenzoate [cytosol] + H+ [cytosol]
   Genes: k141_15_100
   MetaNetX MNXR105109

157. Uric acid transporter (URATEtpp)
   H+ [periplasm] + Urate [periplasm] => H+ [cytosol] + Urate [cytosol]
   Genes: k141_22_255

158. Uracil transport in via proton symport (periplasm) (URAt2pp)
   H+ [periplasm] + Uracil [periplasm] => H+ [cytosol] + Uracil [cytosol]
   Genes: k141_22_180 or k141_22_255
   Rhea 29239, 29240; MetaNetX MNXR105148

159. Urea transport via facilitate diffusion (periplasm) (UREAtpp)
   Urea [periplasm] <=> Urea [cytosol]
   Genes: k141_16_36
   Rhea 32799, 32800; MetaNetX MNXR105156

160. L-valine transport via ABC system (periplasm) (VALabcpp)
   ATP [cytosol] + H2O [cytosol] + L-Valine [periplasm] => ADP [cytosol] + H+ [cytosol] + Phosphate [cytosol] + L-Valine [cytosol]
   Genes: (k141_11_42 and k141_22_128 and k141_22_32) or (k141_11_18 and k141_11_19 and k141_11_20 and k141_11_21)
   Rhea 29803, 29804; MetaNetX MNXR105187

161. Xanthine transport in via proton symport (periplasm) (XANt2pp)
   H+ [periplasm] + Xanthine [periplasm] => H+ [cytosol] + Xanthine [cytosol]
   Genes: k141_22_180 or k141_22_255
   Rhea 29663, 29664; MetaNetX MNXR105227

162. D-xylose transport via ABC system (periplasm) (XYLabcpp)
   ATP [cytosol] + H2O [cytosol] + D-Xylose [periplasm] => ADP [cytosol] + H+ [cytosol] + Phosphate [cytosol] + D-Xylose [cytosol]
   Genes: k141_22_140 or (k141_22_140 and k141_22_550)
   Rhea 29899, 29900; MetaNetX MNXR105268

163. D-xylose transport in via proton symport (periplasm) (XYLt2pp)
   H+ [periplasm] + D-Xylose [periplasm] => H+ [cytosol] + D-Xylose [cytosol]
   Genes: k141_15_100
   Rhea 28959, 28960; MetaNetX MNXR105271

164. Autoinducer-2 ABC transporter (AI2abcpp)
   ATP [cytosol] + H2O [cytosol] + (2R,4S)-2-methyl-2,3,3,4-tetrahydroxytetrahydrofuran [periplasm] => ADP [cytosol] + H+ [cytosol] + (2R,4S)-2-methyl-2,3,3,4-tetrahydroxytetrahydrofuran [cytosol] + Phosphate [cytosol]
   Genes: k141_22_141 and k141_22_550

165. Quorum signal AI-2 exporter (AI2tpp)
   (2R,4S)-2-methyl-2,3,3,4-tetrahydroxytetrahydrofuran [cytosol] => (2R,4S)-2-methyl-2,3,3,4-tetrahydroxytetrahydrofuran [periplasm]

166. L-arabinose transport via ABC system (periplasm) (ARBabcpp), EC 3.6.3.17
   L-Arabinose [periplasm] + ATP [cytosol] + H2O [cytosol] => ADP [cytosol] + L-Arabinose [cytosol] + H+ [cytosol] + Phosphate [cytosol]
   Genes: k141_22_139
   MetaNetX MNXR95935

167. L-arabinose transport via proton antiport (periplasm) (ARBt3ipp)
   L-Arabinose [cytosol] + H+ [periplasm] => L-Arabinose [periplasm] + H+ [cytosol]
   Genes: k141_15_153 or k141_22_142
   MetaNetX MNXR95937

168. Cadmium (Cd+2) transport out via proton antiport (periplasm) (CD2t4pp)
   Cadmium [cytosol] + H+ [periplasm] + Potassium [periplasm] => Cadmium [periplasm] + H+ [cytosol] + Potassium [cytosol]
   Genes: k141_15_144
   MetaNetX MNXR96498

169. Ammonium transport out via K+ antiport (periplasm) (NH4t4pp)
   Potassium [cytosol] + Ammonium [periplasm] => Potassium [periplasm] + Ammonium [cytosol]
   Genes: k141_23_350
   MetaNetX MNXR101952

170. Cobalt transport out via proton antiporter (periplasm) (COBALTt4pp)
   Co2+ [cytosol] + H+ [periplasm] + Potassium [periplasm] => Co2+ [periplasm] + H+ [cytosol] + Potassium [cytosol]
   Genes: k141_15_144
   MetaNetX MNXR96822

171. Nickel transport out via antiport (periplasm) (NI2t4pp)
   H+ [periplasm] + Potassium [periplasm] + Nickel [cytosol] => H+ [cytosol] + Potassium [cytosol] + Nickel [periplasm]
   Genes: k141_15_144
   MetaNetX MNXR101957

172. Zinc transport out via antiport (periplasm) (ZN2t4pp)
   H+ [periplasm] + Potassium [periplasm] + Zinc [cytosol] => H+ [cytosol] + Potassium [cytosol] + Zinc [periplasm]
   Genes: k141_15_144
   MetaNetX MNXR105279

173. D-carnitine transport via ABC system (periplasm) (CRNDabcpp)
   ATP [cytosol] + D-Carnitine [periplasm] + H2O [cytosol] => ADP [cytosol] + D-Carnitine [cytosol] + H+ [cytosol] + Phosphate [cytosol]
   Genes: k141_22_37 or k141_22_544 or (k141_17_34 and k141_22_544)
   MetaNetX MNXR96902

174. L-carnitine/D-carnitine antiporter (periplasm) (CRNt8pp)
   D-Carnitine [cytosol] + L-Carnitine [periplasm] => D-Carnitine [periplasm] + L-Carnitine [cytosol]
   MetaNetX MNXR96909

175. D-carnitine outward transport (H+ antiport) (CRNDt2rpp)
   D-Carnitine [periplasm] + H+ [periplasm] => D-Carnitine [cytosol] + H+ [cytosol]
   Genes: k141_22_121
   MetaNetX MNXR96903

176. Chromate transport via ABC system (periplasm) (CRO4abcpp)
   ATP [cytosol] + Chromate [periplasm] + H2O [cytosol] => ADP [cytosol] + Chromate [cytosol] + H+ [cytosol] + Phosphate [cytosol]
   Genes: k141_22_231 or (k141_19_28 and k141_23_259)
   MetaNetX MNXR96912

177. Chromate transport out via proton antiport (cytoplasm to periplasm) (CRO4t3pp)
   Chromate [cytosol] + H+ [periplasm] => Chromate [periplasm] + H+ [cytosol]
   MetaNetX MNXR96913

178. L-cysteine export via ABC system (cytoplasm to periplasm) (CYSabc2pp), EC 3.6.3.21
   ATP [cytosol] + L-Cysteine [cytosol] + H2O [cytosol] => ADP [cytosol] + L-Cysteine [periplasm] + H+ [cytosol] + Phosphate [cytosol]
   Genes: k141_16_99 or (k141_15_8 and k141_16_99)
   Rhea 29783, 29784; MetaNetX MNXR97026

179. L-cysteine uptake via ABC system (periplasm) (CYSabcpp), EC 3.6.3.21
   ATP [cytosol] + L-Cysteine [periplasm] + H2O [cytosol] => ADP [cytosol] + L-Cysteine [cytosol] + H+ [cytosol] + Phosphate [cytosol]
   Genes: (k141_22_126 and k141_5_4) or (k141_22_31 and k141_5_4)
   Rhea 29783, 29784; MetaNetX MNXR97025

180. D-arabinose transport via ABC system (periplasm) (DARBabcpp)
   D Arabinose [periplasm] + ATP [cytosol] + H2O [cytosol] => ADP [cytosol] + D Arabinose [cytosol] + H+ [cytosol] + Phosphate [cytosol]
   Genes: k141_22_139
   MetaNetX MNXR95934

181. D-arabinose transport via proton antiport (periplasm) (DARBt3ipp)
   D Arabinose [cytosol] + H+ [periplasm] => D Arabinose [periplasm] + H+ [cytosol]
   MetaNetX MNXR97149

182. Glycine betaine transport via ABC system (periplasm) (GLYBabcpp)
   ATP [cytosol] + Glycine betaine [periplasm] + H2O [cytosol] => ADP [cytosol] + Glycine betaine [cytosol] + H+ [cytosol] + Phosphate [cytosol]
   Genes: k141_11_36 or k141_22_37
   Rhea 32783, 32784; MetaNetX MNXR100314

183. Glycine betaine transport via proton antiport (periplasm) (GLYBt3pp)
   Glycine betaine [cytosol] + H+ [periplasm] => Glycine betaine [periplasm] + H+ [cytosol]

184. Glycine betaine transport via proton symport (periplasm) (GLYBt2pp)
   Glycine betaine [periplasm] + H+ [periplasm] => Glycine betaine [cytosol] + H+ [cytosol]
   Genes: k141_22_121
   MetaNetX MNXR100315

185. Glycine transport in via proton symport (periplasm) (GLYt2pp)
   Glycine [periplasm] + H+ [periplasm] => Glycine [cytosol] + H+ [cytosol]
   Genes: k141_23_379
   Rhea 28899, 28900; MetaNetX MNXR100368

186. Glycine transport via facillitated diffusion (GLYtpp)
   Glycine [cytosol] <=> Glycine [periplasm]
   Genes: k141_16_36

187. Glutathione export via ABC system (cytoplasm to periplasm) (GTHRDabc2pp)
   ATP [cytosol] + Reduced glutathione [cytosol] + H2O [cytosol] => ADP [cytosol] + Reduced glutathione [periplasm] + H+ [cytosol] + Phosphate [cytosol]
   Genes: k141_16_99 or k141_7_13 or (k141_15_8 and k141_16_99)
   Rhea 29787, 29788; MetaNetX MNXR100447

188. Reduced glutathione via ABC system (periplasm) (GTHRDabcpp)
   ATP [cytosol] + Reduced glutathione [periplasm] + H2O [cytosol] => ADP [cytosol] + Reduced glutathione [cytosol] + H+ [cytosol] + Phosphate [cytosol]
   Genes: k141_15_119 and k141_15_89 and k141_15_90
   Rhea 29787, 29788; MetaNetX MNXR100448

189. Lactose transport via proton aniport (periplasm) (LCTSt3ipp)
   H+ [periplasm] + Lactose [cytosol] => H+ [cytosol] + Lactose [periplasm]
   Genes: k141_15_153 or k141_22_142
   Rhea 28863, 28864; MetaNetX MNXR101026

190. Lactose transport via proton symport (periplasm) (LCTStpp)
   H+ [periplasm] + Lactose [periplasm] => H+ [cytosol] + Lactose [cytosol]
   Genes: k141_15_189
   Rhea 28867, 28868; MetaNetX MNXR101025

191. Melibiose transport in via symport (periplasm) (MELIBt2pp)
   H+ [periplasm] + Melibiose [periplasm] => H+ [cytosol] + Melibiose [cytosol]
   Genes: k141_15_227
   MetaNetX MNXR138587

192. Melibiose transport in via antiport (periplasm) (MELIBt3ipp)
   H+ [periplasm] + Melibiose [cytosol] => H+ [cytosol] + Melibiose [periplasm]
   Genes: k141_15_153 or k141_22_142
   MetaNetX MNXR138588

193. L-phenylalanine reversible transport via proton symport (periplasm) (PHEt2rpp)
   H+ [periplasm] + L-Phenylalanine [periplasm] => H+ [cytosol] + L-Phenylalanine [cytosol]
   Genes: k141_20_72 or k141_20_96
   Rhea 28923, 28924; MetaNetX MNXR102635

194. L-phenylalanine transport out (periplasm) (PHEtipp)
   L-Phenylalanine [cytosol] => L-Phenylalanine [periplasm]
   Genes: k141_20_72

195. Spermidine transport via ABC system (periplasm) (SPMDabcpp), EC 3.6.3.31
   ATP [cytosol] + H2O [cytosol] + Spermidine [periplasm] => ADP [cytosol] + H+ [cytosol] + Phosphate [cytosol] + Spermidine [cytosol]
   Genes: k141_13_23 or k141_23_259 or (k141_23_259 and k141_9_2)
   Rhea 29999, 30000; MetaNetX MNXR104494

196. Spermidine transport out via proton antiport (periplasm) (SPMDt3pp)
   H+ [periplasm] + Spermidine [cytosol] => H+ [cytosol] + Spermidine [periplasm]
   Rhea 28735, 28736; MetaNetX MNXR104497

197. L-tryptophan reversible transport via proton symport (periplasm) (TRPt2rpp)
   H+ [periplasm] + L-Tryptophan [periplasm] => H+ [cytosol] + L-Tryptophan [cytosol]
   Genes: k141_20_72 or k141_20_96
   Rhea 28879, 28880; MetaNetX MNXR104950

198. L-tryptophan transport out (periplasm) (TRPtipp)
   L-Tryptophan [cytosol] => L-Tryptophan [periplasm]
   Genes: k141_20_72

199. L-tyrosine reversible transport via proton symport (periplasm) (TYRt2rpp)
   H+ [periplasm] + L-Tyrosine [periplasm] => H+ [cytosol] + L-Tyrosine [cytosol]
   Genes: k141_20_72 or k141_20_96
   Rhea 28875, 28876; MetaNetX MNXR105003

200. L-tyrosine transport out (periplasm) (TYRtipp)
   L-Tyrosine [cytosol] => L-Tyrosine [periplasm]
   Genes: k141_20_72